Glycolysis/gluconeogenesis in Streptococcus agalactiae GB00900
Subsystem of AGORA2 Streptococcus agalactiae GB00900, a genome-scale metabolic model of Streptococcus agalactiae GB00900, version 2.01. It holds 34 reactions and 45 genes.

1. 6-phospho-beta-glucosidase (6PHBG), EC 3.2.1.86
   H2O + Salicin 6-phosphate -> 2-(Hydroxymethyl)phenol + D-Glucose 6-phosphate  (cytosol)
   Genes: WP_000215675.1 or SAG0352_RS0100360

2. alpha-D-Glucose 6-phosphate ketol-isomerase (G6PI), EC 5.3.1.9
   D-Glucose 6-phosphate <-> beta-D-glucose 6-phosphate  (cytosol)
   Genes: SAG0352_RS0109555 or QOR44_RS02235

3. beta-D-Glucose 6-phosphate ketol-isomerase (G6PI3), EC 5.3.1.9
   beta-D-glucose 6-phosphate <-> D-Fructose 6-phosphate  (cytosol)
   Genes: QOR44_RS02235 or SAG0352_RS0109555

4. Phosphofructokinase (PFK), EC 2.7.1.11
   ATP + D-Fructose 6-phosphate -> ADP + D-Fructose 1,6-bisphosphate + H+  (cytosol)
   Genes: 1154943.3.615_22.peg

5. Fructose-Bisphosphate Aldolase (FBA), EC 4.1.2.13
   D-Fructose 1,6-bisphosphate <-> Dihydroxyacetone phosphate + Glyceraldehyde 3-phosphate  (cytosol)
   Genes: 1154943.3.2063_5.peg

6. Triose-Phosphate Isomerase (TPI), EC 5.3.1.1
   Dihydroxyacetone phosphate <-> Glyceraldehyde 3-phosphate  (cytosol)
   Genes: 1154943.3.97_45.peg

7. glyceraldehyde-3-phosphate dehydrogenase (NADP+) irreversible (D_GLY3PRi)
   Glyceraldehyde 3-phosphate + H2O + NADP+ -> 3-Phospho-D-glycerate + 2 H+ + NADPH  (cytosol)
   Genes: SAG0352_RS0100205

8. Phosphoglycerate Kinase (PGK), EC 2.7.2.3
   3-Phospho-D-glycerate + ATP <-> 3-Phospho-D-glyceroyl phosphate + ADP  (cytosol)
   Genes: 1154943.3.1315_30.peg

9. Glyceraldehyde-3-Phosphate Dehydrogenase (GAPD), EC 1.2.1.12, 1.2.1.59
   Glyceraldehyde 3-phosphate + NAD+ + phosphate <-> 3-Phospho-D-glyceroyl phosphate + H+ + NADH  (cytosol)

10. D-Glyceraldehyde-3-phosphate:NADP+ oxidoreductase(phosphorylating) (GAPD_NADP), EC 1.2.1.13, 1.2.1.59
   Glyceraldehyde 3-phosphate + NADP+ + phosphate <-> 3-Phospho-D-glyceroyl phosphate + H+ + NADPH  (cytosol)
   Genes: 1154943.3.38_12.peg

11. Phosphoglycerate Mutase (PGM), EC 5.4.2.1, 5.4.2.11, 5.4.2.12
   D-Glycerate 2-phosphate <-> 3-Phospho-D-glycerate  (cytosol)
   Genes: 1154943.3.96_33.peg

12. Fructose-Bisphosphatase (FBP), EC 3.1.3.11
   D-Fructose 1,6-bisphosphate + H2O -> D-Fructose 6-phosphate + phosphate  (cytosol)
   Genes: 1154943.3.1655_9.peg

13. Glucose-6-Phosphate Isomerase (PGI), EC 5.3.1.9
   D-Glucose 6-phosphate <-> D-Fructose 6-phosphate  (cytosol)
   Genes: 1154943.3.1872_27.peg

14. Phosphoglucomutase (PGMT), EC 5.4.2.2, 5.4.2.5, 5.4.2.8
   D-Glucose 1-phosphate <-> D-Glucose 6-phosphate  (cytosol)
   Genes: QOR44_RS05340 or SAG0352_RS0103940 or QOR44_RS02715

15. Salicin 6 phosphate glucohydrolase (6PHBG2), EC 3.2.1.86
   H2O + Salicin 6-phosphate -> 2-(Hydroxymethyl)phenol + beta-D-glucose 6-phosphate  (cytosol)
   Genes: (WP_000215675.1 or SAG0352_RS0100360) or (WP_000215675.1 or SAG0352_RS0100360)

16. Arbutin 6-phosphate glucohydrolase (AB6PGH), EC 3.2.1.86
   Arbutin 6-phosphate + H2O -> D-Glucose 6-phosphate + Hydroquinone  (cytosol)
   Genes: SAG0352_RS0100360 or WP_000215675.1

17. Arbutin 6-phosphate glucohydrolase (AB6PGH2), EC 3.2.1.86
   Arbutin 6-phosphate + H2O -> beta-D-glucose 6-phosphate + Hydroquinone  (cytosol)
   Genes: (WP_000215675.1 or SAG0352_RS0100360) or (SAG0352_RS0100360 or WP_000215675.1)

18. alcohol dehydrogenase (ethanol) (ALCD2x), EC 1.1.1.1, 1.1.1.71
   Ethanol + NAD+ <-> Acetaldehyde + H+ + NADH  (cytosol)
   Genes: (SAG0352_RS0110760 or QOR44_RS07990 or SAG0352_RS0105315) or (SAG0352_RS0105315 or SAG0352_RS0110760 or QOR44_RS07990)

19. Aldehyde Dehydrogenase (Acetaldehyde, NAD) (ALDD2x), EC 1.2.1.3, 1.2.1.5
   Acetaldehyde + H2O + NAD+ -> Acetate + 2 H+ + NADH  (cytosol)
   Genes: WP_000323650.1

20. Acetyl Coenzyme A Synthetase (ACS), EC 6.2.1.1
   Acetate + ATP + CoA -> Acetyl-CoA + AMP + Diphosphate  (cytosol)

21. pyruvate dehydrogenase (dihydrolipoamide) reversible (PDHbr), EC 2.3.1.12
   S-Acetyldihydrolipoamide + CoA <-> Acetyl-CoA + dihydrolipoamide  (cytosol)
   Genes: SAG0352_RS0103400

22. pyruvate dehydrogenase (dihydrolipoamide dehydrogenase) (PDHc), EC 1.8.1.4
   dihydrolipoamide + NAD+ -> H+ + lipoamide + NADH  (cytosol)
   Genes: SAG0352_RS0103395 or SAG0352_RS0110585

23. aldehyde dehydrogenase D glyceraldehyde NAD (ALDD8x)
   D-Glyceraldehyde + H2O + NAD+ -> D-glycerate + 2 H+ + NADH  (cytosol)
   Genes: WP_000323650.1

24. 6-phospho-beta-glucosidase (BGLA1), EC 3.2.1.86
   6-Phospho-beta-D-glucosyl-(1,4)-D-glucose + H2O -> D-Glucose 6-phosphate + D-glucose  (cytosol)
   Genes: (SAG0352_RS0100360 or WP_000215675.1) or (WP_000215675.1 or SAG0352_RS0100360)

25. aldose 1-epimerase (glucose), reversible (GALM1r), EC 5.1.3.3
   beta D-glucose <-> D-glucose  (cytosol)
   Genes: QOR44_RS02455 or SAG0352_RS0108050

26. Hexokinase (D-Glucose:ATP) (HEX1), EC 2.7.1.1, 2.7.1.2
   ATP + D-glucose -> ADP + D-Glucose 6-phosphate + H+  (cytosol)
   Genes: SAG0352_RS0108205 or QOR44_RS02610

27. Enolase (ENO), EC 4.2.1.11
   D-Glycerate 2-phosphate <-> H2O + Phosphoenolpyruvate  (cytosol)
   Genes: 1154943.3.2211_3.peg

28. Pyruvate Kinase (PYK), EC 2.7.1.40
   ADP + H+ + Phosphoenolpyruvate -> ATP + Pyruvate  (cytosol)
   Genes: 1154943.3.614_36.peg

29. L-Lactate Dehydrogenase (LDH_L), EC 1.1.1.27
   L-lactate + NAD+ <-> H+ + NADH + Pyruvate  (cytosol)
   Genes: (SAG0352_RS0110510 or SAG0352_RS0101185 or QOR44_RS04470 or WP_000197059.1) or (SAG0352_RS0110510 or SAG0352_RS0101185 or QOR44_RS04470 or WP_000197059.1)

30. Pyruvate,phosphate dikinase. (PPDK), EC 2.7.9.1
   ATP + phosphate + Pyruvate -> AMP + H+ + Phosphoenolpyruvate + Diphosphate  (cytosol)
   Genes: SAG0352_RS0107145 or WP_000448266.1

31. fructose-1-phosphate kinase (FRUK), EC 2.7.1.56
   ATP + D-Fructose 1-phosphate -> ADP + D-Fructose 1,6-bisphosphate + H+  (cytosol)
   Genes: (WP_000640752.1 or SAG0352_RS0102465) and (SAG0352_RS0109980 or WP_000604238.1)

32. glucose-1-phosphate adenylyltransferase (GLGC), EC 2.7.7.27
   ATP + D-Glucose 1-phosphate + H+ -> ADP alpha-D-glucoside(2-) + Diphosphate  (cytosol)
   Genes: (SAG0352_RS0100050 or WP_000787290.1) and (SAG0352_RS0103525 or SAG0352_RS0100045)

33. ATPD-glucose 6-phosphotransferase (HEXb), EC 2.7.1.1
   ATP + beta D-glucose -> ADP + beta-D-glucose 6-phosphate + H+  (cytosol)
   Genes: SAG0352_RS0108205 or QOR44_RS02610

34. Phosphofructokinase (PFK_2), EC 2.7.1.11
   ATP + D-Tagatose 6-phosphate -> ADP + H+ + D-Tagatose 1,6-biphosphate  (cytosol)
   Genes: ((WP_000604238.1 or SAG0352_RS0109980) and (WP_000640752.1 or SAG0352_RS0102465)) or SAG0352_RS0103150 or SAG0352_RS0110230

Genes: WP_000215675.1, SAG0352_RS0100360, SAG0352_RS0110760, QOR44_RS07990, SAG0352_RS0105315, WP_000323650.1, SAG0352_RS0100205, 1154943.3.2211_3.peg, 1154943.3.2063_5.peg, 1154943.3.1655_9.peg, WP_000640752.1, SAG0352_RS0102465, SAG0352_RS0109980, WP_000604238.1, SAG0352_RS0109555, QOR44_RS02235, QOR44_RS02455, SAG0352_RS0108050, 1154943.3.38_12.peg, SAG0352_RS0100050, WP_000787290.1, SAG0352_RS0103525, SAG0352_RS0100045, SAG0352_RS0108205, QOR44_RS02610, SAG0352_RS0110510, SAG0352_RS0101185, QOR44_RS04470, WP_000197059.1, SAG0352_RS0103400, SAG0352_RS0103395, SAG0352_RS0110585, 1154943.3.615_22.peg, SAG0352_RS0103150, SAG0352_RS0110230, 1154943.3.1872_27.peg, 1154943.3.1315_30.peg, 1154943.3.96_33.peg, QOR44_RS05340, SAG0352_RS0103940, QOR44_RS02715, SAG0352_RS0107145, WP_000448266.1, 1154943.3.614_36.peg, 1154943.3.97_45.peg